oleate biosynthesis IV (anaerobic) in an organism or community that the file does not name
Subsystem of CH (cumbof/muODE), a genome-scale metabolic model of an organism or community that the file does not name. It holds 75 reactions and 7 genes.

reaction | equation | compartment | EC | gene rule | PMID
Dodecanoyl-[acyl-carrier protein]:malonyl-CoA C-acyltransferase(decarboxylating, oxoacyl- and enoyl-reducing) | H+ + NADH + (2E)-Dodecenoyl-[acp] => NAD + Dodecanoyl-ACP | cytosol | 1.3.1.9 | CP036523_1_308 or CP036523_1_819 | -
dodecanoyl-[acyl-carrier-protein]:malonyl-[acyl-carrier-protein] C-acyltransferase (decarboxylating) | H+ + Dodecanoyl-ACP + Malonyl-acyl-carrierprotein- => CO2 + 3-oxotetradecanoyl-acp + ACP | cytosol | 2.3.1.179, 2.3.1.41 | CP036523_1_308 or CP036523_1_818 or CP036523_1_821 or CP036523_1_823 | -
(3R)-3-Hydroxytetradecanoyl-[acyl-carrier-protein]:NADP+ oxidoreductase | NADP + HMA <=> H+ + NADPH + 3-oxotetradecanoyl-acp | cytosol | 2.3.1.85, 2.3.1.86 | CP036523_1_308 or CP036523_1_778 or CP036523_1_821 | -
(3R)-3-Hydroxybutanoyl-[acyl-carrier-protein] hydro-lyase | (R)-3-Hydroxybutanoyl-[acyl-carrier protein] => H2O + But-2-enoyl-[acyl-carrier protein] | cytosol | 4.2.1.59 | CP036523_1_255 | -
Butyryl-[acyl-carrier protein]:malonyl-CoA C-acyltransferase(decarboxylating, oxoacyl- and enoyl-reducing) | H+ + NADH + But-2-enoyl-[acyl-carrier protein] => NAD + Butyryl-ACP | cytosol | 1.3.1.9 | CP036523_1_308 or CP036523_1_819 | -
butyryl-[acyl-carrier protein]:malonyl-[acyl-carrier-protein] C-acyltransferase (decarboxylating) | H+ + Butyryl-ACP + Malonyl-acyl-carrierprotein- => CO2 + 3-Oxohexanoyl-[acp] + ACP | cytosol | 2.3.1.179, 2.3.1.41 | CP036523_1_308 or CP036523_1_818 or CP036523_1_821 or CP036523_1_823 | -
(3R)-3-Hydroxyhexanoyl-[acyl-carrier-protein]:NADP+ oxidoreductase | NADP + D-3-Hydroxyhexanoyl-[acp] <=> H+ + NADPH + 3-Oxohexanoyl-[acp] | cytosol | 2.3.1.85, 2.3.1.86 | CP036523_1_308 or CP036523_1_778 or CP036523_1_821 | -
3-hydroxyacyl-[acyl-carrier-protein] dehydratase (n-C4:0) | (R)-3-Hydroxyacyl-[acyl-carrier protein] <=> H2O + But-2-enoyl-[acyl-carrier protein] | cytosol | 4.2.1.59 | CP036523_1_255 | -
(3R)-3-Hydroxybutanoyl-[acyl-carrier-protein] hydro-lyase | D-3-Hydroxyhexanoyl-[acp] <=> H2O + (2E)-Hexenoyl-[acp] | cytosol | 2.3.1.85, 2.3.1.86 | CP036523_1_255 or CP036523_1_308 or CP036523_1_821 | -
Hexanoyl-[acyl-carrier protein]:malonyl-CoA C-acyltransferase(decarboxylating, oxoacyl- and enoyl-reducing) | H+ + NADH + (2E)-Hexenoyl-[acp] => NAD + Hexanoyl-ACP | cytosol | 1.3.1.9 | CP036523_1_308 or CP036523_1_819 | -
hexanoyl-[acyl-carrier protein]:malonyl-[acyl-carrier-protein] C-acyltransferase (decarboxylating) | H+ + Hexanoyl-ACP + Malonyl-acyl-carrierprotein- => CO2 + 3-oxooctanoyl-acp + ACP | cytosol | 2.3.1.179, 2.3.1.41 | CP036523_1_308 or CP036523_1_818 or CP036523_1_821 or CP036523_1_823 | -
(3R)-3-Hydroxyoctanoyl-[acyl-carrier-protein]:NADP+ oxidoreductase | NADP + (R)-3-Hydroxyoctanoyl-[acyl-carrier protein] <=> H+ + NADPH + 3-oxooctanoyl-acp | cytosol | 2.3.1.85, 2.3.1.86 | CP036523_1_308 or CP036523_1_778 or CP036523_1_821 | -
(3R)-3-Hydroxypalmitoyl-[acyl-carrier-protein] hydro-lyase | R-3-hydroxypalmitoyl-acyl-carrierprotein- <=> H2O + (2E)-Hexadecenoyl-[acp] | cytosol | 2.3.1.85, 2.3.1.86 | CP036523_1_255 or CP036523_1_308 or CP036523_1_821 | -
Hexadecanoyl-[acyl-carrier protein]:malonyl-CoA C-acyltransferase(decarboxylating, oxoacyl- and enoyl-reducing) | H+ + NADH + (2E)-Hexadecenoyl-[acp] => NAD + hexadecanoyl-acp | cytosol | 1.3.1.9 | CP036523_1_308 or CP036523_1_819 | -
trans hexadecenoyl-[acp] reductase | H+ + NADH + (2E)-Hexadecenoyl-[acp] => NAD + Palmitoyl-ACP | cytosol | 1.3.1.9 | CP036523_1_819 | -
3-oxoacyl-[acyl-carrier-protein] synthase (n-C18:0) | H+ + Malonyl-acyl-carrierprotein- + Palmitoyl-ACP => CO2 + ACP + 3-Oxooctadecanoyl-[acyl-carrier protein] | cytosol | 2.3.1.179, 2.3.1.41 | CP036523_1_823 | -
3-oxoacyl-[acyl-carrier-protein] reductase (n-C18:0) | H+ + NADPH + 3-Oxooctadecanoyl-[acyl-carrier protein] <=> NADP + R-3-Hydroxyoctadecanoyl-acyl-carrierprotein- | cytosol | 1.1.1.100 | CP036523_1_778 | -
3-hydroxyacyl-[acyl-carrier-protein] dehydratase (n-C18:0) | R-3-Hydroxyoctadecanoyl-acyl-carrierprotein- => H2O + trans-octadec-2-enoyl-[acyl-carrier protein] | cytosol | 4.2.1.59 | CP036523_1_255 | -
(3R)-3-Hydroxybutanoyl-[acyl-carrier-protein] hydro-lyase | (R)-3-Hydroxyoctanoyl-[acyl-carrier protein] => H2O + (2E)-Octenoyl-[acp] | cytosol | 2.3.1.85, 2.3.1.86 | CP036523_1_255 or CP036523_1_308 or CP036523_1_821 | -
Octanoyl-[acyl-carrier protein]:malonyl-CoA C-acyltransferase(decarboxylating, oxoacyl- and enoyl-reducing) | H+ + NADH + (2E)-Octenoyl-[acp] => NAD + Octanoyl-ACP | cytosol | 1.3.1.9 | CP036523_1_308 or CP036523_1_819 | -
Octanoyl-[acyl-carrier protein]:malonyl-[acyl-carrier-protein] C-acyltransferase (decarboxylating) | H+ + Octanoyl-ACP + Malonyl-acyl-carrierprotein- => CO2 + 3-oxodecanoyl-acp + ACP | cytosol | 2.3.1.179, 2.3.1.41 | CP036523_1_308 or CP036523_1_818 or CP036523_1_821 or CP036523_1_823 | -
(3R)-3-Hydroxydecanoyl-[acyl-carrier-protein]:NADP+ oxidoreductase | H+ + NADPH + 3-oxodecanoyl-acp => NADP + (R)-3-Hydroxydecanoyl-[acyl-carrier protein] | cytosol | 2.3.1.85, 2.3.1.86 | CP036523_1_308 or CP036523_1_778 or CP036523_1_821 | -
(3R)-3-Hydroxybutanoyl-[acyl-carrier-protein] hydro-lyase | (R)-3-Hydroxydecanoyl-[acyl-carrier protein] <=> H2O + (2E)-Decenoyl-[acp] | cytosol | 2.3.1.85, 2.3.1.86 | CP036523_1_255 or CP036523_1_308 or CP036523_1_821 | -
Decanoyl-[acyl-carrier protein]:malonyl-CoA C-acyltransferase(decarboxylating, oxoacyl- and enoyl-reducing) | H+ + NADH + (2E)-Decenoyl-[acp] => NAD + Decanoyl-ACP | cytosol | 1.3.1.9 | CP036523_1_308 or CP036523_1_819 | -
Decanoyl-[acyl-carrier protein]:malonyl-[acyl-carrier-protein] C-acyltransferase (decarboxylating) | H+ + Decanoyl-ACP + Malonyl-acyl-carrierprotein- => CO2 + 3-oxododecanoyl-acp + ACP | cytosol | 2.3.1.179, 2.3.1.41 | CP036523_1_308 or CP036523_1_818 or CP036523_1_821 or CP036523_1_823 | -
(3R)-3-Hydroxydodecanoyl-[acyl-carrier-protein]:NADP+ oxidoreductase | NADP + D-3-Hydroxydodecanoyl-[acp] <=> H+ + NADPH + 3-oxododecanoyl-acp | cytosol | 2.3.1.85, 2.3.1.86 | CP036523_1_308 or CP036523_1_778 or CP036523_1_821 | -
(3R)-3-Hydroxypalmitoyl-[acyl-carrier-protein] hydro-lyase | HMA <=> H2O + (2E)-Tetradecenoyl-[acp] | cytosol | 2.3.1.85, 2.3.1.86 | CP036523_1_255 or CP036523_1_308 or CP036523_1_821 | -
Tetradecanoyl-[acyl-carrier protein]:malonyl-CoA C-acyltransferase(decarboxylating, oxoacyl- and enoyl-reducing) | H+ + NADH + (2E)-Tetradecenoyl-[acp] => NAD + Myristoyl-ACP | cytosol | 1.3.1.9 | CP036523_1_308 or CP036523_1_819 | -
Tetradecanoyl-[acyl-carrier protein]:malonyl-[acyl-carrier-protein] C-acyltransferase (decarboxylating) | H+ + Myristoyl-ACP + Malonyl-acyl-carrierprotein- => CO2 + 3-oxohexadecanoyl-acp + ACP | cytosol | 2.3.1.179, 2.3.1.41 | CP036523_1_308 or CP036523_1_818 or CP036523_1_821 or CP036523_1_823 | -
(3R)-3-Hydroxypalmitoyl-[acyl-carrier-protein]:NADP+ oxidoreductase | NADP + R-3-hydroxypalmitoyl-acyl-carrierprotein- <=> H+ + NADPH + 3-oxohexadecanoyl-acp | cytosol | 2.3.1.85, 2.3.1.86 | CP036523_1_308 or CP036523_1_778 or CP036523_1_821 | -
(3R)-3-Hydroxybutanoyl-[acyl-carrier protein]:NADP+ oxidoreductase | NADP + (R)-3-Hydroxybutanoyl-[acyl-carrier protein] <=> H+ + NADPH + Acetoacetyl-ACP | cytosol | 2.3.1.85, 2.3.1.86 | CP036523_1_308 or CP036523_1_778 or CP036523_1_821 | -
Acyl-[acyl-carrier-protein]:malonyl-[acyl-carrier-protein] C-acyltransferase (decarboxylating) | H+ + Malonyl-acyl-carrierprotein- + Acetyl-ACP => CO2 + Acetoacetyl-ACP + ACP | cytosol | 2.3.1.179, 2.3.1.41 | CP036523_1_308 or CP036523_1_818 or CP036523_1_821 or CP036523_1_823 | -
4-methyl-3-oxo-hexanoyl-ACP:NADP+ oxidoreductase | H+ + NADPH + 4-methyl-3-oxo-hexanoyl-ACP <=> NADP + 4-methyl-3-hydroxy-hexanoyl-ACP | cytosol | 1.1.1.100 | CP036523_1_778 | -
6-methyl-3-oxo-octanoyl-ACP:NADP+ oxidoreductase | H+ + NADPH + 6-methyl-3-oxo-octanoyl-ACP <=> NADP + 6-methyl-3-hydroxy-octanoyl-ACP | cytosol | 1.1.1.100 | CP036523_1_778 | -
8-methyl-3-oxo-decanoyl-ACP:NADP+ oxidoreductase | H+ + NADPH + 8-methyl-3-oxo-decanoyl-ACP <=> NADP + 8-methyl-3-hydroxy-decanoyl-ACP | cytosol | 1.1.1.100 | CP036523_1_778 | -
10-methyl-3-oxo-dodecanoyl-ACP:NADP+ oxidoreductase | H+ + NADPH + 10-methyl-3-oxo-dodecanoyl-ACP <=> NADP + 10-methyl-3-hydroxy-dodecanoyl-ACP | cytosol | 1.1.1.100 | CP036523_1_778 | -
12-methyl-3-oxo-tetra-decanoyl-ACP:NADP+ oxidoreductase | H+ + NADPH + 12-methyl-3-oxo-tetra-decanoyl-ACP <=> NADP + 12-methyl-3-hydroxy-tetra-decanoyl-ACP | cytosol | 1.1.1.100 | CP036523_1_778 | -
14-methyl-3-oxo-hexa-decanoyl-ACP:NADP+ oxidoreductase | H+ + NADPH + 14-methyl-3-oxo-hexa-decanoyl-ACP <=> NADP + 14-methyl-3-hydroxy-hexa-decanoyl-ACP | cytosol | 1.1.1.100 | CP036523_1_778 | -
5-methyl-3-oxo-hexanoyl-ACP:NADP+ oxidoreductase | H+ + NADPH + 5-methyl-3-oxo-hexanoyl-ACP <=> NADP + 5-methyl-3-hydroxy-hexanoyl-ACP | cytosol | 1.1.1.100 | CP036523_1_778 | -
7-methyl-3-oxo-octanoyl-ACP:NADP+ oxidoreductase | H+ + NADPH + 7-methyl-3-oxo-octanoyl-ACP <=> NADP + 7-methyl-3-hydroxy-octanoyl-ACP | cytosol | 1.1.1.100 | CP036523_1_778 | -
9-methyl-3-oxo-decanoyl-ACP:NADP+ oxidoreductase | H+ + NADPH + 9-methyl-3-oxo-decanoyl-ACP <=> NADP + 9-methyl-3-hydroxy-decanoyl-ACP | cytosol | 1.1.1.100 | CP036523_1_778 | -
11-methyl-3-oxo-dodecanoyl-ACP:NADP+ oxidoreductase | H+ + NADPH + 11-methyl-3-oxo-dodecanoyl-ACP <=> NADP + 11-methyl-3-hydroxy-dodecanoyl-ACP | cytosol | 1.1.1.100 | CP036523_1_778 | -
13-methyl-3-oxo-tetra-decanoyl-ACP:NADP+ oxidoreductase | H+ + NADPH + 13-methyl-3-oxo-tetra-decanoyl-ACP <=> NADP + 13-methyl-3-hydroxy-tetra-decanoyl-ACP | cytosol | 1.1.1.100 | CP036523_1_778 | -
15-methyl-3-oxo-hexa-decanoyl-ACP:NADP+ oxidoreductase | H+ + NADPH + 15-methyl-3-oxo-hexa-decanoyl-ACP <=> NADP + 15-methyl-3-hydroxy-hexa-decanoyl-ACP | cytosol | 1.1.1.100 | CP036523_1_778 | -
4-methyl-3-oxo-pentanoyl-ACP:NADP+ oxidoreductase | H+ + NADPH + 4-methyl-3-oxo-pentanoyl-ACP <=> NADP + 4-methyl-3-hydroxy-pentanoyl-ACP | cytosol | 1.1.1.100 | CP036523_1_778 | -
6-methyl-3-oxo-heptanoyl-ACP:NADP+ oxidoreductase | H+ + NADPH + 6-methyl-3-oxo-heptanoyl-ACP <=> NADP + 6-methyl-3-hydroxy-heptanoyl-ACP | cytosol | 1.1.1.100 | CP036523_1_778 | -
8-methyl-3-oxo-nonanoyl-ACP:NADP+ oxidoreductase | H+ + NADPH + 8-methyl-3-oxo-nonanoyl-ACP <=> NADP + 8-methyl-3-hydroxy-nonanoyl-ACP | cytosol | 1.1.1.100 | CP036523_1_778 | -
10-methyl-3-oxo-undecanoyl-ACP:NADP+ oxidoreductase | H+ + NADPH + 10-methyl-3-oxo-undecanoyl-ACP <=> NADP + 10-methyl-3-hydroxy-undecanoyl-ACP | cytosol | 1.1.1.100 | CP036523_1_778 | -
12-methyl-3-oxo-tridecanoyl-ACP:NADP+ oxidoreductase | H+ + NADPH + 12-methyl-3-oxo-tridecanoyl-ACP <=> NADP + 12-methyl-3-hydroxy-tridecanoyl-ACP | cytosol | 1.1.1.100 | CP036523_1_778 | -
14-methyl-3-oxo-pentadecanoyl-ACP:NADP+ oxidoreductase | H+ + NADPH + 14-methyl-3-oxo-pentadecanoyl-ACP <=> NADP + 14-methyl-3-hydroxy-pentadecanoyl-ACP | cytosol | 1.1.1.100 | CP036523_1_778 | -
3-Hydroxyoctodecanoyl-ACP:NADP+ oxidoreductase | H+ + NADPH + 3-Oxooctodecanoyl-ACP <=> NADP + 3-Hydroxyoctodecanoyl-ACP | cytosol | 1.1.1.100 | CP036523_1_778 | -
acyl-[acyl-carrier-protein]:NAD+ oxidoreductase | H+ + NADH + trans-2,3-Dehydroacyl-[acyl-carrier protein] => NAD + Acyl-[acyl-carrier protein] | cytosol | 1.3.1.9 | CP036523_1_819 | -
(3R)-3-Hydroxypalmitoyl-[acyl-carrier protein] hydro-lyase | R-3-hydroxypalmitoyl-acyl-carrierprotein- <=> H2O + 2-Hexadecenoyl-[acyl-carrier protein] | cytosol | 4.2.1.59 | CP036523_1_255 | -
rxn07579 | H+ + NADH + (2E)-Octadecenoyl-[acp] => NAD + Stearoyl-[acyl-carrier protein] | cytosol | 1.3.1.9 | CP036523_1_819 | -
3-oxoacyl-[acyl-carrier-protein] synthase (n-C12:1) | H+ + Malonyl-acyl-carrierprotein- + cis-dec-3-enoyl-[acyl-carrier protein] => CO2 + ACP + 3-oxo-cis-dodec-5-enoyl-[acyl-carrier protein] | cytosol | 2.3.1.179, 2.3.1.41 | CP036523_1_823 | -
3-oxoacyl-[acyl-carrier-protein] reductase (n-C12:1) | H+ + NADPH + 3-oxo-cis-dodec-5-enoyl-[acyl-carrier protein] <=> NADP + (R)-3-hydroxy-cis-dodec-5-enoyl-[acyl-carrier protein] | cytosol | 1.1.1.100 | CP036523_1_778 | -
3-hydroxyacyl-[acyl-carrier-protein] dehydratase (n-C12:1) | (R)-3-hydroxy-cis-dodec-5-enoyl-[acyl-carrier protein] => H2O + trans-3-cis-5-dodecenoyl-[acyl-carrier protein] | cytosol | 4.2.1.59 | CP036523_1_255 | -
enoyl-[acyl-carrier-protein] reductase (NADH) (n-C12:1) | H+ + NADH + trans-3-cis-5-dodecenoyl-[acyl-carrier protein] <=> NAD + cis-dodec-5-enoyl-[acyl-carrier protein] | cytosol | 1.3.1.9 | CP036523_1_819 | -
3-oxoacyl-[acyl-carrier-protein] synthase (n-C14:1) | H+ + Malonyl-acyl-carrierprotein- + cis-dodec-5-enoyl-[acyl-carrier protein] => CO2 + ACP + 3-oxo-cis-myristol-7-eoyl-[acyl-carrier protein] | cytosol | 2.3.1.179, 2.3.1.41 | CP036523_1_823 | -
3-oxoacyl-[acyl-carrier-protein] reductase (n-C14:1) | H+ + NADPH + 3-oxo-cis-myristol-7-eoyl-[acyl-carrier protein] <=> NADP + (R)-3-hydroxy-cis-myristol-7-eoyl-[acyl-carrier protein] | cytosol | 1.1.1.100 | CP036523_1_778 | -
3-hydroxyacyl-[acyl-carrier-protein] dehydratase (n-C14:1) | (R)-3-hydroxy-cis-myristol-7-eoyl-[acyl-carrier protein] => H2O + trans-3-cis-7-myristoleoyl-[acyl-carrier protein] | cytosol | 4.2.1.59 | CP036523_1_255 | -
enoyl-[acyl-carrier-protein] reductase (NADH) (n-C14:1) | H+ + NADH + trans-3-cis-7-myristoleoyl-[acyl-carrier protein] <=> NAD + Tetradecenoyl-ACP | cytosol | 1.3.1.9 | CP036523_1_819 | -
3-oxoacyl-[acyl-carrier-protein] synthase (n-C16:1) | H+ + Malonyl-acyl-carrierprotein- + Tetradecenoyl-ACP => CO2 + ACP + 3-oxo-cis-palm-9-eoyl-[acyl-carrier protein] | cytosol | 2.3.1.179, 2.3.1.41 | CP036523_1_823 | -
3-oxoacyl-[acyl-carrier-protein] reductase (n-C16:1) | H+ + NADPH + 3-oxo-cis-palm-9-eoyl-[acyl-carrier protein] <=> NADP + (R)-3-hydroxy-cis-palm-9-eoyl-[acyl-carrier protein] | cytosol | 1.1.1.100 | CP036523_1_778 | -
3-hydroxyacyl-[acyl-carrier-protein] dehydratase (n-C16:1) | (R)-3-hydroxy-cis-palm-9-eoyl-[acyl-carrier protein] => H2O + trans-3-cis-9-palmitoleoyl-[acyl-carrier protein] | cytosol | 4.2.1.59 | CP036523_1_255 | -
enoyl-[acyl-carrier-protein] reductase (NADH) (n-C16:1) | H+ + NADH + trans-3-cis-9-palmitoleoyl-[acyl-carrier protein] <=> NAD + Hexadecenoyl-ACP | cytosol | 1.3.1.9 | CP036523_1_819 | -
3-oxoacyl-[acyl-carrier-protein] synthase (n-C18:1) | H+ + Malonyl-acyl-carrierprotein- + Hexadecenoyl-ACP => CO2 + ACP + 3-oxo-cis-vacc-11-enoyl-[acyl-carrier protein] | cytosol | 2.3.1.179, 2.3.1.41 | CP036523_1_823 | -
3-oxoacyl-[acyl-carrier-protein] reductase (n-C18:1) | H+ + NADPH + 3-oxo-cis-vacc-11-enoyl-[acyl-carrier protein] <=> NADP + (R)-3-hydroxy-cis-vacc-11-enoyl-[acyl-carrier protein] | cytosol | 1.1.1.100 | CP036523_1_778 | -
3-hydroxyacyl-[acyl-carrier-protein] dehydratase (n-C18:1) | (R)-3-hydroxy-cis-vacc-11-enoyl-[acyl-carrier protein] => H2O + trans-3-cis-11-vacceoyl-[acyl-carrier protein] | cytosol | 4.2.1.59 | CP036523_1_255 | -
enoyl-[acyl-carrier-protein] reductase (NADH) (n-C18:1) | H+ + NADH + trans-3-cis-11-vacceoyl-[acyl-carrier protein] <=> NAD + Octadecenoyl-ACP | cytosol | 1.3.1.9 | CP036523_1_819 | -
b-ketoacyl synthetase (Iso-C14:0) | 12 H+ + 8 NADPH + 4 Malonyl-acyl-carrierprotein- + Iso-C6:0 ACP => 4 H2O + 4 CO2 + 8 NADP + 4 ACP + Iso-C14:0 ACP | cytosol | 2.3.1.179, 2.3.1.41 | CP036523_1_823 | -
b-ketoacyl synthetase (Iso-C15:0) | 12 H+ + 8 NADPH + 4 Malonyl-acyl-carrierprotein- + Iso-C7:0 ACP => 4 H2O + 4 CO2 + 8 NADP + 4 ACP + iso-C15:0 ACP | cytosol | 2.3.1.179, 2.3.1.41 | CP036523_1_823 | -
b-ketoacyl synthetase (C15:0) | 15 H+ + 10 NADPH + 5 Malonyl-acyl-carrierprotein- + Fatty Acid (n-C5:0 ACP) => 5 H2O + 5 CO2 + 10 NADP + 5 ACP + pentadecanoyl-ACP (n-C15:0ACP) | cytosol | 2.3.1.179, 2.3.1.41 | CP036523_1_823 | -
b-ketoacyl synthetase (Iso-C16:0) | 15 H+ + 10 NADPH + 5 Malonyl-acyl-carrierprotein- + Iso-C6:0 ACP => 5 H2O + 5 CO2 + 10 NADP + 5 ACP + Iso-C16:0 ACP | cytosol | 2.3.1.179, 2.3.1.41 | CP036523_1_823 | -
b-ketoacyl synthetase (C17:0) | 18 H+ + 12 NADPH + 6 Malonyl-acyl-carrierprotein- + Fatty Acid (n-C5:0 ACP) => 6 H2O + 6 CO2 + 12 NADP + 6 ACP + heptadecanoyl-ACP (n-C17:0ACP) | cytosol | 2.3.1.179, 2.3.1.41 | CP036523_1_823 | -

Genes: CP036523_1_308, CP036523_1_819, CP036523_1_255, CP036523_1_821, CP036523_1_778, CP036523_1_818, CP036523_1_823